ectoine biosynthesis in an organism or community that the file does not name
Subsystem of filtered-Reactions.tbl (DriesClose/Validation-PaRMMoSaHN), a genome-scale metabolic model of an organism or community that the file does not name. It holds 3 reactions and 3 genes.

1. ATP:L-aspartate 4-phosphotransferase, EC 2.7.2.4
   ATP + L-Aspartate <=> ADP + 4-Phospho-L-aspartate  (cytosol)
   Genes: KDHFCO_09420

2. L-Aspartate-4-semialdehyde:NADP+ oxidoreductase (phosphorylating), EC 1.2.1.11
   Phosphate + NADP + L-Aspartate4-semialdehyde <=> H+ + NADPH + 4-Phospho-L-aspartate  (cytosol)
   Genes: KDHFCO_04565

3. L-2,4-diaminobutyrate:2-oxoglutarate 4-aminotransferase, EC 2.6.1.76
   L-Glutamate + L-Aspartate4-semialdehyde <=> 2-Oxoglutarate + L-2,4-Diaminobutyrate  (cytosol)
   Genes: KDHFCO_09125